Pathway: Metabolic pathways - Delftia sp. HK171 (part 8 of 8)
KEGG pathway dhk01100
Organism: Delftia sp. HK171 (Prokaryotes > Bacteria > Betaproteobacteria > Delftia)
Genes are placed on KEGG's reference pathway by orthology. The organism may not use every step.

## Further reactions
* R-S-Glutathione <=> R-S-Cysteinylglycine. R-S-Glutathione + H2O <=> R-S-Cysteinylglycine + L-Glutamate (R03916, EC 2.3.2.2). Catalysed by gamma-glutamyltranspeptidase / glutathione hydrolase: BO996_07200, BO996_09865, BO996_17185, BO996_20680.
* R-S-Cysteinylglycine <=> S-Substituted L-cysteine. R-S-Cysteinylglycine + H2O <=> S-Substituted L-cysteine + Glycine (R04951, EC 3.4.11.1, 3.4.11.2). Catalysed by leucyl aminopeptidase: BO996_16040, BO996_19995; aminopeptidase N: BO996_14915.
* Glutathione disulfide <=> Glutathione. 2 Glutathione + NADP+ <=> Glutathione disulfide + NADPH + H+ (R00115, EC 1.8.1.7). Catalysed by glutathione reductase (NADPH): BO996_11000.
* Glutathione <=> 5-Oxoproline + Cys-Gly. Glutathione <=> Cys-Gly + 5-Oxoproline (R11861, EC 4.3.2.7). Catalysed by glutathione-specific gamma-glutamylcyclotransferase: BO996_17970.
* Glutathione disulfide <=> Glutathione. Hydrogen peroxide + 2 Glutathione <=> Glutathione disulfide + 2 H2O (R00274, EC 1.11.1.9). Catalysed by glutathione peroxidase: BO996_04510.
* Glutathione disulfide <=> Glutathione. 2 Glutathione + ROOH <=> Glutathione disulfide + H2O + ROH (R12578, EC 1.11.1.27). Catalysed by glutaredoxin/glutathione-dependent peroxiredoxin: BO996_00940.
* Tetrathionate <=> Thiosulfate. Tetrathionate + 2 e- <=> 2 Thiosulfate (R10150). Catalysed by tetrathionate reductase subunit C: BO996_18925.
* Nitroalkane <=> Nitrite. Ethylnitronate + Oxygen + Reduced FMN <=> Acetaldehyde + Nitrite + FMN + H2O (R00025, EC 1.13.12.16). Catalysed by nitronate monooxygenase: BO996_01580, BO996_11185.
* (R)-Malate <=> Pyruvate. (R)-Malate + NAD+ <=> Pyruvate + CO2 + NADH + H+ (R00215, EC 1.1.1.83). Catalysed by tartrate dehydrogenase/decarboxylase / D-malate dehydrogenase: BO996_09820, BO996_11020.
* 4-Carboxy-4-hydroxy-2-oxoadipate <=> Oxaloacetate. 4-Carboxy-4-hydroxy-2-oxoadipate <=> Oxaloacetate + Pyruvate (R00350, EC 4.1.3.17). Catalysed by 4-hydroxy-4-methyl-2-oxoglutarate aldolase: BO996_19075, BO996_20115.
* 4-Hydroxy-2-oxoglutarate <=> Glyoxylate. 4-Hydroxy-2-oxoglutarate <=> Pyruvate + Glyoxylate (R00470, EC 4.1.3.42). Catalysed by 2-dehydro-3-deoxyphosphogluconate aldolase / (4S)-4-hydroxy-2-oxoglutarate aldolase: BO996_17110.
* L-Asparagine <=> L-Aspartate. L-Asparagine + H2O <=> L-Aspartate + Ammonia (R00485, EC 3.5.1.1, 3.5.1.38). Catalysed by L-asparaginase: BO996_04515, BO996_16100; glutamin-(asparagin-)ase: BO996_00440; L-asparaginase / beta-aspartyl-peptidase: BO996_16300.
* Formamide <=> Ammonia. Formamide + H2O <=> Formate + Ammonia (R00524, EC 3.5.1.49). Catalysed by formamidase: BO996_01860, BO996_02100.
* ITP <=> IMP. ITP + H2O <=> IMP + Diphosphate (R00720, EC 3.6.1.66). Catalysed by XTP/dITP diphosphohydrolase: BO996_09420.
* ITP <=> IDP. ATP + IDP <=> ADP + ITP (R00722, EC 2.7.4.6). Catalysed by nucleoside-diphosphate kinase: BO996_23115.
* Ethanol <=> Acetaldehyde. Ethanol + NADP+ <=> Acetaldehyde + NADPH + H+ (R00746, EC 1.1.1.2). Catalysed by alcohol dehydrogenase (NADP+): BO996_27365.
* Ethanol <=> Acetaldehyde. Ethanol + NAD+ <=> Acetaldehyde + NADH + H+ (R00754, EC 1.1.1.1). Catalysed by S-(hydroxymethyl)glutathione dehydrogenase / alcohol dehydrogenase: BO996_11285; alcohol dehydrogenase, propanol-preferring: BO996_13245.
* Mannitol <=> D-Fructose. Mannitol + NAD+ <=> D-Fructose + NADH + H+ (R00868, EC 1.1.1.11). Catalysed by D-arabinitol 4-dehydrogenase: BO996_26050.
* Dolichyl phosphate D-mannose <=> GDP-mannose + Dolichyl phosphate. GDP-mannose + Dolichyl phosphate <=> GDP + Dolichyl phosphate D-mannose (R01009, EC 2.4.1.83). Catalysed by dolichol-phosphate mannosyltransferase: BO996_27845.
* O-Acetyl-L-homoserine <=> L-Homocysteine. O-Acetyl-L-homoserine + Hydrogen sulfide <=> L-Homocysteine + Acetate (R01287, EC 2.5.1.49). Catalysed by O-acetylhomoserine (thiol)-lyase: BO996_22060, BO996_22765, BO996_26210.
* Acyl-[acyl-carrier protein] <=> trans-2,3-Dehydroacyl-[acyl-carrier protein]. Acyl-[acyl-carrier protein] + NADP+ <=> trans-2,3-Dehydroacyl-[acyl-carrier protein] + NADPH + H+ (R01404, EC 1.3.1.10). Catalysed by enoyl-[acyl-carrier protein] reductase I: BO996_03855, BO996_13690.
* 5-Methylcytosine <=> Thymine. 5-Methylcytosine + H2O <=> Thymine + Ammonia (R01411, EC 3.5.4.1). Catalysed by cytosine/creatinine deaminase: BO996_22970.
* Cob(I)alamin <=> Cobamide coenzyme. ATP + Cob(I)alamin <=> Triphosphate + Cobamide coenzyme (R01492, EC 2.5.1.17). Catalysed by cob(I)alamin adenosyltransferase: BO996_02660; cob(I)alamin adenosyltransferase: BO996_12925.
* Deoxycytidine <=> dCMP. dCMP + H2O <=> Deoxycytidine + Orthophosphate (R01664, EC 3.1.3.5). Catalysed by 5'-nucleotidase: BO996_26680; 5'/3'-nucleotidase: BO996_23145; 5'-nucleotidase / UDP-sugar diphosphatase: BO996_26785.
* Pyridoxal <=> Pyridoxamine. Pyridoxamine + H2O + Oxygen <=> Pyridoxal + Ammonia + Hydrogen peroxide (R01710, EC 1.4.3.5). Catalysed by pyridoxamine 5'-phosphate oxidase: BO996_18015.
* Pyridoxal <=> Pyridoxine. Pyridoxine + Oxygen <=> Pyridoxal + Hydrogen peroxide (R01711, EC 1.4.3.5). Catalysed by pyridoxamine 5'-phosphate oxidase: BO996_18015.
* (R)-S-Lactoylglutathione <=> (R)-Lactate. (R)-S-Lactoylglutathione + H2O <=> Glutathione + (R)-Lactate (R01736, EC 3.1.2.6). Catalysed by hydroxyacylglutathione hydrolase: BO996_01285, BO996_22425.
* 2-Keto-D-gluconic acid <=> D-Gluconic acid. D-Gluconic acid + NADP+ <=> 2-Keto-D-gluconic acid + NADPH + H+ (R01739, EC 1.1.1.215). Catalysed by glyoxylate/hydroxypyruvate/2-ketogluconate reductase: BO996_21530.
* O-Acetyl-L-homoserine <=> L-Homoserine. Acetyl-CoA + L-Homoserine <=> CoA + O-Acetyl-L-homoserine (R01776, EC 2.3.1.31). Catalysed by homoserine O-acetyltransferase/O-succinyltransferase: BO996_03065.
* O-Acetyl-L-homoserine <=> L-Homocysteine. O-Acetyl-L-homoserine + Thiosulfate + Thioredoxin + H+ <=> L-Homocysteine + Sulfite + Thioredoxin disulfide + Acetate (R02026). Catalysed by O-acetylhomoserine (thiol)-lyase: BO996_22060, BO996_22765, BO996_26210.
* Imidazole-4-acetaldehyde <=> Imidazole-4-acetate. Imidazole-4-acetaldehyde + NAD+ + H2O <=> Imidazole-4-acetate + NADH + H+ (R04065, EC 1.2.1.3). Catalysed by aldehyde dehydrogenase (NAD+): BO996_01315, BO996_22350.
* Mannitol <=> D-Mannitol 1-phosphate. D-Mannitol 1-phosphate + H2O <=> Mannitol + Orthophosphate (R02167, EC 3.1.3.22). Catalysed by mannitol-1-/sugar-/sorbitol-6-/2-deoxyglucose-6-phosphatase: BO996_22860.
* (S)-Lactaldehyde <=> (S)-Lactate. (S)-Lactaldehyde + NAD+ + H2O <=> (S)-Lactate + NADH + H+ (R01446, EC 1.2.1.22). Catalysed by lactaldehyde dehydrogenase / glycolaldehyde dehydrogenase: BO996_01520.
* Arachidonate <=> Phosphatidylcholine. Phosphatidylcholine + H2O <=> 1-Acyl-sn-glycero-3-phosphocholine + Arachidonate (R01317, EC 3.1.1.4). Catalysed by phospholipase A1/A2: BO996_00500.
* Nicotinamide-beta-riboside <=> Nicotinamide D-ribonucleotide. Nicotinamide D-ribonucleotide + H2O <=> Nicotinamide-beta-riboside + Orthophosphate (R02323, EC 3.1.3.5). Catalysed by 5'-nucleotidase: BO996_26680; 5'/3'-nucleotidase: BO996_23145; 5'-nucleotidase / UDP-sugar diphosphatase: BO996_26785.
* Nicotinamide D-ribonucleotide <=> NAD+. ATP + Nicotinamide D-ribonucleotide <=> Diphosphate + NAD+ (R00137, EC 2.7.7.1). Catalysed by bifunctional NMN adenylyltransferase/nudix hydrolase: BO996_26170.
* Nicotinamide D-ribonucleotide <=> Nicotinate D-ribonucleotide. Nicotinamide D-ribonucleotide + H2O <=> Nicotinate D-ribonucleotide + Ammonia (R02322, EC 3.5.1.42). Catalysed by nicotinamide-nucleotide amidase: BO996_03580.
* L-Rhamnonate <=> 2-Dehydro-3-deoxy-L-rhamnonate. L-Rhamnonate <=> 2-Dehydro-3-deoxy-L-rhamnonate + H2O (R03774, EC 4.2.1.90). Catalysed by L-rhamnonate dehydratase: BO996_01530.
* 2,4-Diketo-3-deoxy-L-fuconate <=> (S)-Lactate. 2,4-Diketo-3-deoxy-L-fuconate + H2O <=> (S)-Lactate + Pyruvate (R10691, EC 3.7.1.26). Catalysed by 2,4-didehydro-3-deoxy-L-rhamnonate hydrolase: BO996_10815.
* Deoxyuridine <=> dUMP. dUMP + H2O <=> Deoxyuridine + Orthophosphate (R02102, EC 3.1.3.5). Catalysed by 5'-nucleotidase: BO996_26680; 5'/3'-nucleotidase: BO996_23145; 5'-nucleotidase / UDP-sugar diphosphatase: BO996_26785.
* (R)-Lactaldehyde <=> Methylglyoxal. (R)-Lactaldehyde + NAD+ <=> Methylglyoxal + NADH + H+ (R02527, EC 1.1.1.79). Catalysed by glyoxylate/hydroxypyruvate reductase: BO996_07165, BO996_26350, BO996_28025.
* (R)-S-Lactoylglutathione <=> Methylglyoxal. (R)-S-Lactoylglutathione <=> Glutathione + Methylglyoxal (R02530, EC 4.4.1.5). Catalysed by lactoylglutathione lyase: BO996_17155, BO996_17960.
* beta-D-Fructose 6-phosphate <=> alpha-D-Glucose 6-phosphate. alpha-D-Glucose 6-phosphate <=> beta-D-Fructose 6-phosphate (R02740, EC 5.3.1.9). Catalysed by glucose-6-phosphate isomerase: BO996_26080, BO996_26535.
* 3-Oxoacyl-[acyl-carrier protein] <=> (3R)-3-Hydroxyacyl-[acyl-carrier protein]. (3R)-3-Hydroxyacyl-[acyl-carrier protein] + NADP+ <=> 3-Oxoacyl-[acyl-carrier protein] + NADPH + H+ (R02767, EC 1.1.1.100). Catalysed by 3-oxoacyl-[acyl-carrier protein] reductase: BO996_09725, BO996_14835, BO996_20450, fabG, BO996_25060, BO996_25910.
* (3R)-3-Hydroxyacyl-[acyl-carrier protein] <=> trans-2,3-Dehydroacyl-[acyl-carrier protein]. (3R)-3-Hydroxyacyl-[acyl-carrier protein] <=> trans-2,3-Dehydroacyl-[acyl-carrier protein] + H2O (R10208, EC 4.2.1.59). Catalysed by 3-hydroxyacyl-[acyl-carrier protein] dehydratase / trans-2-decenoyl-[acyl-carrier protein] isomerase: BO996_06485; 3-hydroxyacyl-[acyl-carrier-protein] dehydratase: BO996_22630.
* UDP-N-acetylmuramoyl-L-alanine <=> UDP-N-acetylmuramoyl-L-alanyl-D-glutamate. ATP + UDP-N-acetylmuramoyl-L-alanine + D-Glutamate <=> ADP + Orthophosphate + UDP-N-acetylmuramoyl-L-alanyl-D-glutamate (R02783, EC 6.3.2.9). Catalysed by UDP-N-acetylmuramoylalanine--D-glutamate ligase: BO996_07390.
* UDP-N-acetylmuramoyl-L-alanyl-gamma-D-glutamyl-L-lysine <=> UDPMurNAc(oyl-L-Ala-D-gamma-Glu-L-Lys-D-Ala-D-Ala). ATP + UDP-N-acetylmuramoyl-L-alanyl-gamma-D-glutamyl-L-lysine + D-Alanyl-D-alanine <=> ADP + Orthophosphate + UDPMurNAc(oyl-L-Ala-D-gamma-Glu-L-Lys-D-Ala-D-Ala) (R04573, EC 6.3.2.10). Catalysed by UDP-N-acetylmuramoyl-tripeptide--D-alanyl-D-alanine ligase: BO996_07380.
* UDPMurNAc(oyl-L-Ala-D-gamma-Glu-L-Lys-D-Ala-D-Ala) <=> MurAc(oyl-L-Ala-D-gamma-Glu-L-Lys-D-Ala-D-Ala)-diphospho-undecaprenol. UDPMurNAc(oyl-L-Ala-D-gamma-Glu-L-Lys-D-Ala-D-Ala) + di-trans,poly-cis-Undecaprenyl phosphate <=> UMP + MurAc(oyl-L-Ala-D-gamma-Glu-L-Lys-D-Ala-D-Ala)-diphospho-undecaprenol (R05629, EC 2.7.8.13). Catalysed by phospho-N-acetylmuramoyl-pentapeptide-transferase: BO996_07385.
* MurAc(oyl-L-Ala-D-gamma-Glu-L-Lys-D-Ala-D-Ala)-diphospho-undecaprenol <=> Undecaprenyl-diphospho-N-acetylmuramoyl-(N-acetylglucosamine)-L-alanyl-gamma-D-glutamyl-L-lysyl-D-alanyl-D-alanine. MurAc(oyl-L-Ala-D-gamma-Glu-L-Lys-D-Ala-D-Ala)-diphospho-undecaprenol + UDP-N-acetyl-alpha-D-glucosamine <=> Undecaprenyl-diphospho-N-acetylmuramoyl-(N-acetylglucosamine)-L-alanyl-gamma-D-glutamyl-L-lysyl-D-alanyl-D-alanine + UDP (R05662, EC 2.4.1.227). Catalysed by UDP-N-acetylglucosamine--N-acetylmuramyl-(pentapeptide) pyrophosphoryl-undecaprenol N-acetylglucosamine transferase: BO996_07400.
* XTP <=> Xanthosine 5'-phosphate. XTP + H2O <=> Xanthosine 5'-phosphate + Diphosphate (R02720, EC 3.6.1.66). Catalysed by XTP/dITP diphosphohydrolase: BO996_09420.
* Pantetheine <=> Pantetheine 4'-phosphate. ATP + Pantetheine <=> ADP + Pantetheine 4'-phosphate (R02971, EC 2.7.1.33). Catalysed by type III pantothenate kinase: BO996_06610.
* UDP-N-acetylmuramoyl-L-alanine <=> UDP-N-acetylmuramate. ATP + UDP-N-acetylmuramate + L-Alanine <=> ADP + Orthophosphate + UDP-N-acetylmuramoyl-L-alanine (R03193, EC 6.3.2.8). Catalysed by UDP-N-acetylmuramate--alanine ligase: BO996_07405.
* 4-Trimethylammoniobutanal <=> 4-Trimethylammoniobutanoate. 4-Trimethylammoniobutanal + NAD+ + H2O <=> 4-Trimethylammoniobutanoate + NADH + H+ (R03283, EC 1.2.1.3). Catalysed by aldehyde dehydrogenase (NAD+): BO996_01315, BO996_22350.
* 3-Hydroxyphenylacetate <=> 3,4-Dihydroxyphenylacetate. 3-Hydroxyphenylacetate + Oxygen + NADH + H+ <=> 3,4-Dihydroxyphenylacetate + NAD+ + H2O (R03299, EC 1.14.14.9). Catalysed by 4-hydroxyphenylacetate 3-monooxygenase: BO996_13935.
* 2-Carboxy-2,5-dihydro-5-oxofuran-2-acetate <=> 3-Carboxy-cis,cis-muconate (R03307, EC 5.5.1.2). Catalysed by 3-carboxy-cis,cis-muconate cycloisomerase: BO996_04610, BO996_07230.
* 2-Carboxy-2,5-dihydro-5-oxofuran-2-acetate <=> 2-Oxo-2,3-dihydrofuran-5-acetate. 2-Carboxy-2,5-dihydro-5-oxofuran-2-acetate <=> 2-Oxo-2,3-dihydrofuran-5-acetate + CO2 (R03470, EC 4.1.1.44). Catalysed by 4-carboxymuconolactone decarboxylase: BO996_04605, BO996_12100.
* 2',3'-Cyclic AMP <=> 3'-AMP. 2',3'-Cyclic AMP + H2O <=> 3'-AMP (R03537, EC 3.1.4.16). Catalysed by 2',3'-cyclic-nucleotide 2'-phosphodiesterase / 3'-nucleotidase: BO996_08970.
* 3'-AMP <=> Adenosine. 3'-AMP + H2O <=> Adenosine + Orthophosphate (R01562, EC 3.1.3.6). Catalysed by 2',3'-cyclic-nucleotide 2'-phosphodiesterase / 3'-nucleotidase: BO996_08970; 5'/3'-nucleotidase: BO996_23145.
* 2',3'-Cyclic UMP <=> 3'-UMP. 2',3'-Cyclic UMP + H2O <=> 3'-UMP (R03538, EC 3.1.4.16). Catalysed by 2',3'-cyclic-nucleotide 2'-phosphodiesterase / 3'-nucleotidase: BO996_08970.
* 3'-UMP <=> Uridine. 3'-UMP + H2O <=> Uridine + Orthophosphate (R01877, EC 3.1.3.6). Catalysed by 2',3'-cyclic-nucleotide 2'-phosphodiesterase / 3'-nucleotidase: BO996_08970; 5'/3'-nucleotidase: BO996_23145.
* Carbamate <=> Carbamoyl phosphate. ATP + Carbamate <=> ADP + Carbamoyl phosphate (R01395, EC 6.3.5.5). Catalysed by carbamoyl-phosphate synthase large subunit: BO996_22600; carbamoyl-phosphate synthase small subunit: BO996_22605.
* D-Allose 6-phosphate <=> D-Allulose 6-phosphate (R09030, EC 5.3.1.6). Catalysed by ribose 5-phosphate isomerase B: BO996_20785.
* L-Selenocysteine <=> L-Alanine + Hydrogen selenide. L-Selenocysteine + Reduced acceptor <=> Hydrogen selenide + L-Alanine + Acceptor (R03599, EC 4.4.1.16). Catalysed by cysteine desulfurase / selenocysteine lyase: BO996_27125.
* Hydrogen selenide <=> Selenophosphoric acid. ATP + Hydrogen selenide + H2O <=> AMP + Selenophosphoric acid + Orthophosphate (R03595, EC 2.7.9.3). Catalysed by selenide, water dikinase: BO996_15715.
* Selenophosphoric acid <=> L-Selenocysteinyl-tRNA(Sec). L-Seryl-tRNA(Sec) + Selenophosphoric acid <=> L-Selenocysteinyl-tRNA(Sec) + Orthophosphate (R08219, EC 2.9.1.1). Catalysed by L-seryl-tRNA(Ser) seleniumtransferase: BO996_15750.
* Linoleate <=> Phosphatidylcholine. Phosphatidylcholine + H2O <=> 1-Acyl-sn-glycero-3-phosphocholine + Linoleate (R07064, EC 3.1.1.4). Catalysed by phospholipase A1/A2: BO996_00500.
* Glutaminyl-tRNA <=> L-Glutamine. ATP + L-Glutamine + tRNA(Gln) <=> AMP + Diphosphate + Glutaminyl-tRNA (R03652, EC 6.1.1.18). Catalysed by glutaminyl-tRNA synthetase: BO996_11640.
* Phylloquinone <=> Phylloquinol. Phylloquinone + NADH + H+ <=> Phylloquinol + NAD+ (R03816, EC 1.6.5.2). Catalysed by NAD(P)H dehydrogenase (quinone): BO996_03080; NAD(P)H dehydrogenase (quinone): BO996_18535.
* Glutaminyl-tRNA <=> L-Glutamyl-tRNA(Gln). Glutaminyl-tRNA + L-Glutamate + Orthophosphate + ADP <=> L-Glutamyl-tRNA(Gln) + L-Glutamine + ATP + H2O (R03905, EC 6.3.5.7). Catalysed by aspartyl-tRNA(Asn)/glutamyl-tRNA(Gln) amidotransferase subunit A: BO996_02080, BO996_07265, BO996_09740, BO996_25330; aspartyl-tRNA(Asn)/glutamyl-tRNA(Gln) amidotransferase subunit B: gatB (BO996_01190).
* 2',3'-Cyclic CMP <=> 3'-CMP. 2',3'-Cyclic CMP + H2O <=> 3'-CMP (R03929, EC 3.1.4.16). Catalysed by 2',3'-cyclic-nucleotide 2'-phosphodiesterase / 3'-nucleotidase: BO996_08970.
* 3'-CMP <=> Cytidine. 3'-CMP + H2O <=> Cytidine + Orthophosphate (R02370, EC 3.1.3.6). Catalysed by 2',3'-cyclic-nucleotide 2'-phosphodiesterase / 3'-nucleotidase: BO996_08970; 5'/3'-nucleotidase: BO996_23145.
* Chloranil <=> Tetrachlorohydroquinone. Tetrachlorohydroquinone + NAD+ <=> Chloranil + NADH + H+ (R11585, EC 1.1.1.404). Catalysed by tetrachlorobenzoquinone reductase: BO996_04910.
* 3-Hydroxyisovaleryl-CoA <=> 3-Methylcrotonyl-CoA. 3-Hydroxyisovaleryl-CoA <=> 3-Methylcrotonyl-CoA + H2O (R04137, EC 4.2.1.17). Catalysed by enoyl-CoA hydratase: BO996_07690.
* (2S,3S)-3-Hydroxy-2-methylbutanoyl-CoA <=> 2-Methylbut-2-enoyl-CoA. (2S,3S)-3-Hydroxy-2-methylbutanoyl-CoA <=> 2-Methylbut-2-enoyl-CoA + H2O (R04204, EC 4.2.1.17). Catalysed by enoyl-CoA hydratase: BO996_07690.
* 2-Methylbut-2-enoyl-CoA <=> (S)-2-Methylbutanoyl-CoA. (S)-2-Methylbutanoyl-CoA + Acceptor <=> 2-Methylbut-2-enoyl-CoA + Reduced acceptor (R03172, EC 1.3.8.1, 1.3.8.7). Catalysed by butyryl-CoA dehydrogenase: BO996_28105; acyl-CoA dehydrogenase: BO996_01995, BO996_02560, BO996_13490, BO996_15060, BO996_16700, BO996_20220.
* 2-Hydroxy-2-hydropyrone-4,6-dicarboxylate <=> 2-Pyrone-4,6-dicarboxylate. 2-Hydroxy-2-hydropyrone-4,6-dicarboxylate + NAD+ <=> 2-Pyrone-4,6-dicarboxylate + NADH + H+ (R04278, EC 1.1.1.312). Catalysed by 2-hydroxy-4-carboxymuconate semialdehyde hemiacetal dehydrogenase: BO996_20095.
* 2-Pyrone-4,6-dicarboxylate <=> (1E)-4-Oxobut-1-ene-1,2,4-tricarboxylate. 2-Pyrone-4,6-dicarboxylate + H2O <=> (1E)-4-Oxobut-1-ene-1,2,4-tricarboxylate (R04277, EC 3.1.1.57). Catalysed by 2-pyrone-4,6-dicarboxylate lactonase: BO996_20110.
* (1E)-4-Oxobut-1-ene-1,2,4-tricarboxylate <=> (1E,3E)-4-Hydroxybuta-1,3-diene-1,2,4-tricarboxylate (R07839, EC 5.3.2.8). Catalysed by 4-oxalomesaconate tautomerase: BO996_20130.
* 2-Hydroxy-2-hydropyrone-4,6-dicarboxylate <=> 2-Pyrone-4,6-dicarboxylate. 2-Hydroxy-2-hydropyrone-4,6-dicarboxylate + NADP+ <=> 2-Pyrone-4,6-dicarboxylate + NADPH + H+ (R04279, EC 1.1.1.312). Catalysed by 2-hydroxy-4-carboxymuconate semialdehyde hemiacetal dehydrogenase: BO996_20095.
* 4-Carboxy-4-hydroxy-2-oxoadipate <=> (1E)-4-Oxobut-1-ene-1,2,4-tricarboxylate. 4-Carboxy-4-hydroxy-2-oxoadipate <=> (1E)-4-Oxobut-1-ene-1,2,4-tricarboxylate + H2O (R04478, EC 4.2.1.83). Catalysed by 4-oxalmesaconate hydratase: BO996_20120.
* 3-(3-Hydroxyphenyl)propanoic acid <=> 3-(2,3-Dihydroxyphenyl)propanoate. 3-(3-Hydroxyphenyl)propanoic acid + Oxygen + NADH + H+ <=> 3-(2,3-Dihydroxyphenyl)propanoate + H2O + NAD+ (R06786, EC 1.14.13.127). Catalysed by 3-(3-hydroxy-phenyl)propionate hydroxylase: BO996_00370, BO996_18345.
* Phenylpropanoate <=> cis-3-(Carboxy-ethyl)-3,5-cyclo-hexadiene-1,2-diol. Phenylpropanoate + Oxygen + NADH + H+ <=> cis-3-(Carboxy-ethyl)-3,5-cyclo-hexadiene-1,2-diol + NAD+ (R06782, EC 1.14.12.19). Catalysed by 3-phenylpropionate/trans-cinnamate dioxygenase ferredoxin reductase component: BO996_10970.
* 5-Hydroxyindoleacetaldehyde <=> 5-Hydroxyindoleacetate. 5-Hydroxyindoleacetaldehyde + NAD+ + H2O <=> 5-Hydroxyindoleacetate + H+ + NADH (R04903, EC 1.2.1.3). Catalysed by aldehyde dehydrogenase (NAD+): BO996_01315, BO996_22350.
* L-Selenocystathionine <=> Selenohomocysteine. L-Selenocystathionine + H2O <=> Selenohomocysteine + Ammonia + Pyruvate (R04941, EC 4.4.1.13). Catalysed by cysteine-S-conjugate beta-lyase: BO996_01585, BO996_18480, BO996_27040.
* Selenohomocysteine <=> L-Selenomethionine. Selenohomocysteine + 5-Methyltetrahydropteroyltri-L-glutamate <=> L-Selenomethionine + Tetrahydropteroyltri-L-glutamate (R09365, EC 2.1.1.13, 2.1.1.14). Catalysed by 5-methyltetrahydrofolate--homocysteine methyltransferase: BO996_02150; 5-methyltetrahydropteroyltriglutamate--homocysteine methyltransferase: BO996_12015.
* L-Selenomethionine <=> Selenomethionyl-tRNA(Met). ATP + L-Selenomethionine + tRNA(Met) <=> AMP + Diphosphate + Selenomethionyl-tRNA(Met) (R04773, EC 6.1.1.10). Catalysed by methionyl-tRNA synthetase: BO996_08725.
* 2',3'-Cyclic GMP <=> Guanosine 3'-phosphate. 2',3'-Cyclic GMP + H2O <=> Guanosine 3'-phosphate (R05135, EC 3.1.4.16). Catalysed by 2',3'-cyclic-nucleotide 2'-phosphodiesterase / 3'-nucleotidase: BO996_08970.
* Guanosine 3'-phosphate <=> Guanosine. Guanosine 3'-phosphate + H2O <=> Guanosine + Orthophosphate (R02148, EC 3.1.3.6). Catalysed by 2',3'-cyclic-nucleotide 2'-phosphodiesterase / 3'-nucleotidase: BO996_08970; 5'/3'-nucleotidase: BO996_23145.
* trans-3-Chloroacrylic acid <=> trans-3-Chloroallyl aldehyde. trans-3-Chloroallyl aldehyde + H2O <=> trans-3-Chloroacrylic acid + 2 H+ (R05237, EC 1.2.1.3). Catalysed by aldehyde dehydrogenase (NAD+): BO996_01315, BO996_22350.
* trans-3-Chloroallyl aldehyde <=> trans-3-Chloro-2-propene-1-ol. trans-3-Chloro-2-propene-1-ol + NAD+ <=> trans-3-Chloroallyl aldehyde + NADH + H+ (R05233, EC 1.1.1.1). Catalysed by S-(hydroxymethyl)glutathione dehydrogenase / alcohol dehydrogenase: BO996_11285; alcohol dehydrogenase, propanol-preferring: BO996_13245.
* trans-3-Chloro-2-propene-1-ol <=> trans-1,3-Dichloropropene. trans-1,3-Dichloropropene + H2O <=> trans-3-Chloro-2-propene-1-ol + Hydrochloric acid (R05367, EC 3.8.1.5). Catalysed by haloalkane dehalogenase: BO996_21945.
* cis-3-Chloroacrylic acid <=> cis-3-Chloroallyl aldehyde. cis-3-Chloroallyl aldehyde + H2O <=> cis-3-Chloroacrylic acid + 2 H+ (R05238, EC 1.2.1.3). Catalysed by aldehyde dehydrogenase (NAD+): BO996_01315, BO996_22350.
* cis-3-Chloroallyl aldehyde <=> cis-3-Chloro-2-propene-1-ol. cis-3-Chloro-2-propene-1-ol + NAD+ <=> cis-3-Chloroallyl aldehyde + NADH + H+ (R05234, EC 1.1.1.1). Catalysed by S-(hydroxymethyl)glutathione dehydrogenase / alcohol dehydrogenase: BO996_11285; alcohol dehydrogenase, propanol-preferring: BO996_13245.
* cis-3-Chloro-2-propene-1-ol <=> cis-1,3-Dichloropropene. cis-1,3-Dichloropropene + H2O <=> cis-3-Chloro-2-propene-1-ol + Hydrochloric acid (R05368, EC 3.8.1.5). Catalysed by haloalkane dehalogenase: BO996_21945.
* Chloroacetic acid <=> Chloroacetaldehyde. Chloroacetaldehyde + NAD+ + H2O <=> Chloroacetic acid + NADH + H+ (R05286, EC 1.2.1.3). Catalysed by aldehyde dehydrogenase (NAD+): BO996_01315, BO996_22350.
* 2-Chloroethanol <=> 1,2-Dichloroethane. 1,2-Dichloroethane + H2O <=> 2-Chloroethanol + Hydrochloric acid (R05284, EC 3.8.1.5). Catalysed by haloalkane dehalogenase: BO996_21945.
* Chloroacetic acid <=> Glycolate. Chloroacetic acid + H2O <=> Glycolate + Hydrochloric acid (R05287, EC 3.8.1.3). Catalysed by haloacetate dehalogenase: BO996_19095.
* Adipyl-CoA <=> 5-Carboxy-2-pentenoyl-CoA. Adipyl-CoA + FAD <=> 5-Carboxy-2-pentenoyl-CoA + FADH2 (R06943, EC 1.3.99.-). Catalysed by acyl-CoA dehydrogenase: BO996_02115, BO996_05950.
* cis-2-Chloro-4-carboxymethylenebut-2-en-1,4-olide <=> 2-Chloromaleylacetate. cis-2-Chloro-4-carboxymethylenebut-2-en-1,4-olide + H2O <=> 2-Chloromaleylacetate (R05511, EC 3.1.1.45). Catalysed by carboxymethylenebutenolidase: BO996_24705.
* D-Arabitol <=> D-Xylulose. D-Arabitol + NAD+ <=> D-Xylulose + NADH + H+ (R05604, EC 1.1.1.11). Catalysed by D-arabinitol 4-dehydrogenase: BO996_26050.
* D-Galactarate <=> 5-Dehydro-4-deoxy-D-glucarate. D-Galactarate <=> 5-Dehydro-4-deoxy-D-glucarate + H2O (R05608, EC 4.2.1.42). Catalysed by galactarate dehydratase: BO996_01685; L-talarate/galactarate dehydratase: BO996_19130.
* Cobalt-precorrin 3 <=> Cobalt-precorrin 4. Cobalt-precorrin 3 + S-Adenosyl-L-methionine <=> Cobalt-precorrin 4 + S-Adenosyl-L-homocysteine (R05809, EC 2.1.1.131). Catalysed by precorrin-3B C17-methyltransferase / cobalt-factor III methyltransferase: BO996_27420.
* L-Allothreonine <=> Glycine. L-Allothreonine <=> Glycine + Acetaldehyde (R06171, EC 4.1.2.48). Catalysed by threonine aldolase: BO996_26830.
* (R,R)-Tartaric acid <=> 2-Hydroxy-3-oxosuccinate. (R,R)-Tartaric acid + NAD+ <=> 2-Hydroxy-3-oxosuccinate + NADH + H+ (R06180, EC 1.1.1.93). Catalysed by tartrate dehydrogenase/decarboxylase / D-malate dehydrogenase: BO996_09820, BO996_11020.
* 1-(1-Alkenyl)-sn-glycero-3-phosphoethanolamine <=> O-1-Alk-1-enyl-2-acyl-sn-glycero-3-phosphoethanolamine. O-1-Alk-1-enyl-2-acyl-sn-glycero-3-phosphoethanolamine + H2O <=> 1-(1-Alkenyl)-sn-glycero-3-phosphoethanolamine + Carboxylate (R07379, EC 3.1.1.4). Catalysed by phospholipase A1/A2: BO996_00500.
* 4-Fluorocatechol <=> 3-Fluoro-cis,cis-muconate. 4-Fluorocatechol + Oxygen <=> 3-Fluoro-cis,cis-muconate (R08115, EC 1.13.11.1). Catalysed by catechol 1,2-dioxygenase: BO996_08835.
* 3-Fluoro-cis,cis-muconate <=> 4-Fluoromuconolactone (R08116, EC 5.5.1.1). Catalysed by muconate cycloisomerase: BO996_08850.
* 4-Fluoromuconolactone <=> 2-Maleylacetate. 4-Fluoromuconolactone + H2O <=> 2-Maleylacetate + Hydrofluoric acid (R08121, EC 3.1.1.45). Catalysed by carboxymethylenebutenolidase: BO996_24705.
* (S)-2-Aminobutanoate <=> 2-Oxobutanoate. (S)-2-Aminobutanoate + 2-Oxoglutarate <=> 2-Oxobutanoate + L-Glutamate (R10991, EC 2.6.1.42). Catalysed by branched-chain amino acid aminotransferase: BO996_01390.
* (S)-2-Aminobutanoate <=> gamma-L-Glutamyl-L-2-aminobutyrate. ATP + L-Glutamate + (S)-2-Aminobutanoate <=> ADP + Orthophosphate + gamma-L-Glutamyl-L-2-aminobutyrate (R10993, EC 6.3.2.2). Catalysed by glutamate---cysteine ligase: BO996_03300, BO996_11550.
* gamma-L-Glutamyl-L-2-aminobutyrate <=> Ophthalmate. ATP + gamma-L-Glutamyl-L-2-aminobutyrate + Glycine <=> ADP + Orthophosphate + Ophthalmate (R10994, EC 6.3.2.3). Catalysed by glutathione synthase: BO996_03315.
* Acyl-[acyl-carrier protein] <=> Acyl phosphate. Acyl-[acyl-carrier protein] + Orthophosphate <=> Acyl phosphate + Acyl-carrier protein (R12240, EC 2.3.1.274). Catalysed by phosphate acyltransferase: BO996_24365.
* 2-Aminoethylphosphonate <=> Phosphonoacetaldehyde. 2-Aminoethylphosphonate + Oxygen + H2O <=> Phosphonoacetaldehyde + Ammonia + Hydrogen peroxide (R13389, EC 1.5.3.27). Catalysed by 2-(methylaminoethyl)phosphonate oxidase: BO996_06545.
* Acyl-[acyl-carrier protein] + Malonyl-[acyl-carrier protein] <=> 3-Oxoacyl-[acyl-carrier protein] + CO2 + Acyl-carrier protein (R02768, EC 2.3.1.179, 2.3.1.41). Catalysed by 3-oxoacyl-[acyl-carrier-protein] synthase I: BO996_06490, BO996_14825; 3-oxoacyl-[acyl-carrier-protein] synthase II: BO996_14840, BO996_24340, BO996_26550.
* 1,3,4,6-Tetrachloro-1,4-cyclohexadiene + H2O <=> 2,4,5-Trichloro-2,5-cyclohexadiene-1-ol + Hydrochloric acid (R05369, EC 3.8.1.5). Catalysed by haloalkane dehalogenase: BO996_21945.
* 2,4,5-Trichloro-2,5-cyclohexadiene-1-ol + H2O <=> 2,5-Dichloro-2,5-cyclohexadiene-1,4-diol + Hydrochloric acid (R05370, EC 3.8.1.5). Catalysed by haloalkane dehalogenase: BO996_21945.

## Other genes on the map
* BO996_12800: cytochrome-c oxidase, cbb3-type subunit I [K00404; EC 7.1.1.9]
* BO996_12805: cytochrome-c oxidase, cbb3-type subunit II [K00405]
* BO996_12815: cytochrome-c oxidase, cbb3-type subunit III [K00406]
* BO996_25640: ubiquinol-cytochrome c reductase iron-sulfur subunit [K00411; EC 7.1.1.8]
* BO996_25635: cytochrome b [K00412]
* BO996_25630: cytochrome c1 [K00413]
* BO996_11210: cyd operon protein YbgT [K00424; EC 7.1.1.7]
* BO996_24950: acyl-CoA desaturase [K00507; EC 1.14.19.1]
* BO996_00855: F0F1 ATP synthase subunit alpha [K02111; EC 7.1.2.2, 7.2.2.1]
* BO996_00845: F0F1 ATP synthase subunit beta [K02112; EC 7.1.2.2, 7.2.2.1]
* BO996_00860: F0F1 ATP synthase subunit delta [K02113]
* BO996_00840: F0F1 ATP synthase subunit epsilon [K02114]
* BO996_00850: F0F1 ATP synthase subunit gamma [K02115]
* BO996_08195: cytochrome c oxidase assembly protein [K02258]
* BO996_08190: cytochrome c oxidase subunit I [K02274; EC 7.1.1.9]
* BO996_08185: cytochrome c oxidase subunit II [K02275; EC 7.1.1.9]
* BO996_08205: cytochrome c oxidase subunit 3 [K02276; EC 7.1.1.9]
* BO996_18615: cytochrome o ubiquinol oxidase subunit III [K02299]
* BO996_18620: cytochrome o ubiquinol oxidase subunit IV [K02300]
* BO996_11535: ferredoxin [K02639]
* BO996_07370: cell division protein [K03587; EC 3.4.16.4]
* BO996_07440: monofunctional biosynthetic peptidoglycan transglycosylase [K03814; EC 2.4.99.28]
* BO996_06910: oxidoreductase [K03863]
* BO996_23175: FAD-dependent oxidoreductase [K03885; EC 1.6.5.9]
* BO996_04500: penicillin-binding protein [K05366; EC 2.4.99.28, 3.4.16.4]
* BO996_25995: penicillin-binding protein [K05366; EC 2.4.99.28, 3.4.16.4]
* BO996_24580: penicillin-binding protein 1C [K05367; EC 2.4.99.28]
* BO996_01160: penicillin-binding protein 2 [K05515; EC 3.4.16.4]
* BO996_01020: peptidase [K07258; EC 3.4.16.4]
* BO996_04965: D-alanyl-D-alanine carboxypeptidase/D-alanyl-D-alanine-endopeptidase [K07259; EC 3.4.16.4, 3.4.21.-]
* BO996_12695: cytochrome C' [K08738]
* BO996_02725: sulfide dehydrogenase [K08906]
* BO996_21585: ornithine monooxygenase [K10531; EC 1.14.13.195, 1.14.13.196]

## Modules complete in this genome
* Lysine biosynthesis, DAP dehydrogenase pathway, aspartate => lysine (M00526)
* Valine/isoleucine biosynthesis, pyruvate => valine / 2-oxobutanoate => isoleucine (M00019)
* Serine biosynthesis, glycerate-3P => serine (M00020)
* Cysteine biosynthesis, serine => cysteine (M00021)
* Shikimate pathway, phosphoenolpyruvate + erythrose-4P => chorismate (M00022)
* Tryptophan biosynthesis, chorismate => tryptophan (M00023)
* Phenylalanine biosynthesis, chorismate => phenylpyruvate => phenylalanine (M00024)
* Tyrosine biosynthesis, chorismate => HPP => tyrosine (M00025)
* Riboflavin biosynthesis, plants and bacteria, GTP => riboflavin/FMN/FAD (M00125)
* Tetrahydrofolate biosynthesis, GTP => THF (M00126)
* Histidine biosynthesis, PRPP => histidine (M00026)
* Ornithine biosynthesis, glutamate => ornithine (M00028)
* Pyrimidine degradation, uracil => beta-alanine, thymine => 3-aminoisobutanoate (M00046)
* De novo purine biosynthesis, PRPP + glutamine => IMP (M00048)
* Adenine ribonucleotide biosynthesis, IMP => ADP,ATP (M00049)
* Guanine ribonucleotide biosynthesis, IMP => GDP,GTP (M00050)
* Pyrimidine ribonucleotide biosynthesis, UMP => UDP/UTP,CDP/CTP (M00052)
* Cytochrome c oxidase, cbb3-type (M00156)
* Deoxyribonucleotide biosynthesis, ADP/GDP/CDP/UDP => dATP/dGTP/dCTP/dUTP (M00053)
* beta-Oxidation, acyl-CoA synthesis (M00086)
* CMP-KDO biosynthesis, ribulose-5P => CMP-KDO (M00063)
* Cytochrome bd ubiquinol oxidase (M00153)
* Histidine degradation, histidine => N-formiminoglutamate => glutamate (M00045)
* NADH:quinone oxidoreductase, prokaryotes (M00144)
* Succinate dehydrogenase, prokaryotes (M00149)
* Citrate cycle, first carbon oxidation, oxaloacetate => 2-oxoglutarate (M00010)
* Citrate cycle, second carbon oxidation, 2-oxoglutarate => oxaloacetate (M00011)
* Glyoxylate cycle (M00012)
* Glycolysis, core module involving three-carbon compounds (M00002)
* Gluconeogenesis, oxaloacetate => fructose-6P (M00003)
* PRPP biosynthesis, ribose-5P => PRPP (M00005)
* Glutathione biosynthesis, glutamate => glutathione (M00118)
* Pantothenate biosynthesis, valine/L-aspartate => pantothenate (M00119)
* Pentose phosphate pathway, non-oxidative phase, fructose-6P => ribose-5P (M00007)
* Entner-Doudoroff pathway, glucose-6P => glyceraldehyde-3P + pyruvate (M00008)
* Citrate cycle (TCA cycle, Krebs cycle) (M00009)
* Proline biosynthesis, glutamate => proline (M00015)
* Lysine biosynthesis, succinyl-DAP pathway, aspartate => lysine (M00016)
* Threonine biosynthesis, aspartate => homoserine => threonine (M00018)
* Coenzyme A biosynthesis, pantothenate => CoA (M00120)
* Cobalamin biosynthesis, cobyrinate a,c-diamide => cobalamin (M00122)
* Biotin biosynthesis, pimeloyl-ACP/CoA => biotin (M00123)
* Assimilatory sulfate reduction, sulfate => H2S (M00176)
* Cytochrome bc1 complex respiratory unit (M00151)
* Cytochrome c oxidase, prokaryotes (M00155)
* Glycine cleavage system (M00621)
* Cytochrome o ubiquinol oxidase (M00417)
* Dissimilatory nitrate reduction, nitrate => ammonia (M00530)
* Nicotinate degradation, nicotinate => fumarate (M00622)
* Catechol ortho-cleavage, catechol => 3-oxoadipate (M00568)
* Isoleucine biosynthesis, threonine => 2-oxobutanoate => isoleucine (M00570)
* F-type ATPase, prokaryotes and chloroplasts (M00157)
* Phosphate acetyltransferase-acetate kinase pathway, acetyl-CoA => acetate (M00579)
* Leucine biosynthesis, 2-oxoisovalerate => 2-oxoisocaproate (M00432)
* Fatty acid biosynthesis, initiation (M00082)
* Fatty acid biosynthesis, elongation (M00083)
* CAM (Crassulacean acid metabolism), dark (M00168)
* Pyruvate oxidation, pyruvate => acetyl-CoA (M00307)
* beta-Oxidation (M00087)
* Phosphatidylethanolamine (PE) biosynthesis, PA => PS => PE (M00093)
* Arginine biosynthesis, ornithine => arginine (M00844)
* dTDP-L-Rha biosynthesis, Glc-1P => dTDP-L-Rha (M00793)
* Lipoic acid biosynthesis, plants and bacteria, octanoyl-ACP => dihydrolipoyl-E2/H (M00881)
* Pyrimidine deoxyribonucleotide biosynthesis, UDP => dTTP (M00938)
* Proline degradation, proline => glutamate (M00970)
* Guanine ribonucleotide degradation, GMP => Urate (M00959)
* Cobalamin biosynthesis, aerobic, uroporphyrinogen III => precorrin 2 => cobyrinate a,c-diamide (M00925)
* UDP-GlcNAc biosynthesis, prokaryotes, Fru-6P => UDP-GlcNAc (M00909)
* Adenine ribonucleotide degradation, AMP => Urate (M00958)
* UDP-MurNAc biosynthesis, Fru-6P => UDP-MurNAc (M00995)
* PreQ1 biosynthesis, GTP => 7-Aminomethyl-7-deazaguanine (M00988)
* UDP-MurNAc biosynthesis, anhMurNAc => UDP-MurNAc (M00996)
* Methylcitrate cycle (M00982)
* GDP-Man biosynthesis, Fru-6P => GDP-Man (M01000)
